Lactobacillus paracasei strain 1316.rep1_LPAR (Tjmoutinho/Lactobacillus): Glutathione metabolism
Organism: Lacticaseibacillus paracasei
5 reactions and 5 genes.
The model file names no subsystems; reactions are grouped by the subsystem or pathway that their identifiers have in BiGG, VMH, KEGG or MetaCyc, so a group may be only a fragment of its pathway.

- H2O + Cys-Gly <=> Glycine + L-Cysteine in the cytosol. L-cysteinylglycine dipeptidase (EC 3.4.11.1, 3.4.11.2, 3.4.11.23), encoded by 1597_._17_._peg_._2381 or 1597_._17_._peg_._649.
- ATP + L-Glutamate + L-Cysteine => ADP + Phosphate + H+ + gamma-Glutamylcysteine in the cytosol. L-Glutamate:L-cysteine gamma-ligase (ADP-forming) (EC 6.3.2.2), encoded by 1597_._17_._peg_._906.
- L-Glutamate + Cys-Gly => H2O + GSH in the cytosol. glutathione gamma-glutamylaminopeptidase (EC 2.3.2.2, 3.4.19.13), no gene assigned.
- H2O2 + 2 GSH => 2 H2O + Oxidized glutathione in the cytosol. Glutathione:hydrogen-peroxide oxidoreductase (EC 1.11.1.9), encoded by 1597_._17_._peg_._2470 or 1597_._17_._peg_._2470.
- 2 GSH + H2S2O3 <=> H+ + Sulfite + Oxidized glutathione + H2S in the cytosol. Thiosulfate:thiol sulfurtransferase (EC 2.8.1.3), encoded by 1597_._17_._peg_._392.

Genes: 1597_._17_._peg_._906, 1597_._17_._peg_._2381, 1597_._17_._peg_._649, 1597_._17_._peg_._2470, 1597_._17_._peg_._392